A KEGG organism pathway
Organism: Glutamicibacter sp. ZJUTW (Prokaryotes > Bacteria > Actinomycetota > Glutamicibacter)
The steps and any description are KEGG's general ones. This genome's genes are matched to them by orthology.

Reaction sequence 1:
Step 1: ADP => dADP. dADP + Thioredoxin disulfide + H2O <=> Thioredoxin + ADP (R02017, EC 1.17.4.1). Catalysed by ribonucleoside-diphosphate reductase alpha chain: nrdE (F0M17_08960); ribonucleoside-diphosphate reductase beta chain: nrdF (F0M17_08955).
Step 2: dADP <=> dATP. ATP + dADP <=> ADP + dATP (R01137, EC 2.7.4.6). Catalysed by nucleoside-diphosphate kinase: F0M17_09190.
Step 3: New starting compound: GDP => dGDP. dGDP + Thioredoxin disulfide + H2O <=> GDP + Thioredoxin (R02019, EC 1.17.4.1). Catalysed by ribonucleoside-diphosphate reductase alpha chain: nrdE; ribonucleoside-diphosphate reductase beta chain: nrdF.
Step 4: dGDP <=> dGTP. ATP + dGDP <=> ADP + dGTP (R01857, EC 2.7.4.6). Catalysed by nucleoside-diphosphate kinase: F0M17_09190.
Step 5: New starting compound: CDP => dCDP. dCDP + Thioredoxin disulfide + H2O <=> Thioredoxin + CDP (R02024, EC 1.17.4.1). Catalysed by ribonucleoside-diphosphate reductase alpha chain: nrdE; ribonucleoside-diphosphate reductase beta chain: nrdF.
Step 6: dCDP <=> dCTP. ATP + dCDP <=> ADP + dCTP (R02326, EC 2.7.4.6). Catalysed by nucleoside-diphosphate kinase: F0M17_09190.
Step 7: New starting compound: UDP <=> dUDP. dUDP + Thioredoxin disulfide + H2O <=> Thioredoxin + UDP (R02018, EC 1.17.4.1). Catalysed by ribonucleoside-diphosphate reductase alpha chain: nrdE; ribonucleoside-diphosphate reductase beta chain: nrdF.
Step 8: dUDP <=> dUTP. ATP + dUDP <=> ADP + dUTP (R02331, EC 2.7.4.6). Catalysed by nucleoside-diphosphate kinase: F0M17_09190.

Reaction sequence 2:
Step 1: UDP <=> dUDP. Reaction R02018 (nrdE, nrdF), as in step 7 of reaction sequence 1.
Step 2: dUDP <=> dUTP. Reaction R02331 (F0M17_09190), as in step 8 of reaction sequence 1.
Step 3: dUTP => dUMP. dUTP + H2O <=> dUMP + Diphosphate (R02100, EC 3.6.1.23). Catalysed by dUTP diphosphatase: F0M17_10160.
Step 4: dUMP => dTMP. dUMP + 5,10-Methylenetetrahydrofolate <=> Dihydrofolate + dTMP (R02101, EC 2.1.1.45). Catalysed by thymidylate synthase: F0M17_11730.
Step 5: dTMP => dTDP. ATP + dTMP <=> ADP + dTDP (R02094, EC 2.7.4.9). Catalysed by dTMP kinase: F0M17_01640, F0M17_02690.
Step 6: dTDP <=> dTTP. ATP + dTDP <=> ADP + dTTP (R02093, EC 2.7.4.6). Catalysed by nucleoside-diphosphate kinase: F0M17_09190.

Reaction sequence 3:
Step 1: IMP => Xanthosine 5'-phosphate. IMP + NAD+ + H2O <=> Xanthosine 5'-phosphate + NADH + H+ (R01130, EC 1.1.1.205). Catalysed by IMP dehydrogenase: F0M17_11260, guaB (F0M17_11275).
Step 2: Xanthosine 5'-phosphate => GMP. ATP + Xanthosine 5'-phosphate + Ammonia <=> AMP + Diphosphate + GMP (R01230, EC 6.3.5.2). Catalysed by GMP synthase (glutamine-hydrolysing): guaA (F0M17_11245). Alternatively: ATP + Xanthosine 5'-phosphate + L-Glutamine + H2O <=> AMP + Diphosphate + GMP + L-Glutamate (R01231, EC 6.3.5.2). Catalysed by GMP synthase (glutamine-hydrolysing): guaA.
Step 3: GMP <=> GDP. ATP + GMP <=> ADP + GDP (R00332, EC 2.7.4.8). Catalysed by guanylate kinase: F0M17_08605.
Step 4: GDP <=> GTP. ATP + GDP <=> ADP + GTP (R00330, EC 2.7.4.6). Catalysed by nucleoside-diphosphate kinase: F0M17_09190.

Reaction sequence 4:
Step 1: UMP <=> UDP. ATP + UMP <=> ADP + UDP (R00158, EC 2.7.4.22). Catalysed by uridylate kinase: F0M17_04790.
Step 2: UDP <=> UTP. ATP + UDP <=> ADP + UTP (R00156, EC 2.7.4.6). Catalysed by nucleoside-diphosphate kinase: F0M17_09190.
Step 3: UTP => CTP. ATP + UTP + Ammonia <=> ADP + Orthophosphate + CTP (R00571, EC 6.3.4.2). Catalysed by CTP synthase: F0M17_05780. Alternatively: ATP + UTP + L-Glutamine + H2O <=> ADP + Orthophosphate + CTP + L-Glutamate (R00573, EC 6.3.4.2). Catalysed by CTP synthase: F0M17_05780.
Step 4: CTP <=> CDP. ATP + CDP <=> ADP + CTP (R00570, EC 2.7.4.6). Catalysed by nucleoside-diphosphate kinase: F0M17_09190.

Reaction sequence 5 (genes listed for only part of it):
Step 1: AMP => IMP. Reaction R00181. No gene is listed for this step.
Step 2: IMP => Inosine. IMP + H2O <=> Inosine + Orthophosphate (R01126, EC 3.1.3.5). Catalysed by 5'-nucleotidase: F0M17_01365; 5'-nucleotidase: F0M17_01060.
Step 3: From the substrate of step 1: AMP => Adenosine. AMP + H2O <=> Adenosine + Orthophosphate (R00183, EC 3.1.3.5). Catalysed by 5'-nucleotidase: F0M17_01365; 5'-nucleotidase: F0M17_01060.
Step 4: Adenosine => Inosine. Adenosine + H2O <=> Inosine + Ammonia (R01560, EC 3.5.4.4). Catalysed by adenosine deaminase: F0M17_03790; purine-nucleoside/S-methyl-5'-thioadenosine phosphorylase / adenosine deaminase: F0M17_10385.
Step 5: Inosine <=> Hypoxanthine. Inosine + Orthophosphate <=> Hypoxanthine + alpha-D-Ribose 1-phosphate (R01863, EC 2.4.2.1). Catalysed by purine-nucleoside phosphorylase: F0M17_04180; purine-nucleoside/S-methyl-5'-thioadenosine phosphorylase / adenosine deaminase: F0M17_10385.
Step 6: Hypoxanthine => Xanthine. Hypoxanthine + NAD+ + H2O <=> Xanthine + NADH + H+ (R01768, EC 1.17.1.4). Catalysed by xanthine dehydrogenase small subunit: F0M17_14325; xanthine dehydrogenase large subunit: xdhB (F0M17_14320).
Step 7: Xanthine => Urate. Xanthine + NAD+ + H2O <=> Urate + NADH + H+ (R02103, EC 1.17.1.4). Catalysed by xanthine dehydrogenase small subunit: F0M17_14325; xanthine dehydrogenase large subunit: xdhB.

Reaction sequence 6:
Step 1: IMP => N6-(1,2-Dicarboxyethyl)-AMP. GTP + IMP + L-Aspartate <=> GDP + Orthophosphate + N6-(1,2-Dicarboxyethyl)-AMP (R01135, EC 6.3.4.4). Catalysed by adenylosuccinate synthase: F0M17_01155.
Step 2: N6-(1,2-Dicarboxyethyl)-AMP => AMP. N6-(1,2-Dicarboxyethyl)-AMP <=> Fumarate + AMP (R01083, EC 4.3.2.2). Catalysed by adenylosuccinate lyase: purB (F0M17_14250).
Step 3: AMP <=> ADP. ATP + AMP <=> 2 ADP (R00127, EC 2.7.4.3). Catalysed by adenylate kinase: F0M17_11450.
Step 4: ADP <=> ATP. ATP + NDP <=> ADP + Nucleoside triphosphate (R00331, EC 2.7.4.6). Catalysed by nucleoside-diphosphate kinase: F0M17_09190.

Reaction sequence 7:
Step 1: GMP => Guanosine. GMP + H2O <=> Guanosine + Orthophosphate (R01227, EC 3.1.3.5). Catalysed by 5'-nucleotidase: F0M17_01365; 5'-nucleotidase: F0M17_01060.
Step 2: Guanosine <=> Guanine. Guanosine + Orthophosphate <=> Guanine + alpha-D-Ribose 1-phosphate (R02147, EC 2.4.2.1). Catalysed by purine-nucleoside phosphorylase: F0M17_04180; purine-nucleoside/S-methyl-5'-thioadenosine phosphorylase / adenosine deaminase: F0M17_10385.
Step 3: Guanine => Xanthine. Guanine + H2O <=> Xanthine + Ammonia (R01676, EC 3.5.4.3). Catalysed by guanine deaminase: F0M17_10310, F0M17_14335.
Step 4: Xanthine => Urate. Reaction R02103 (F0M17_14325, xdhB), as in step 7 of reaction sequence 5.

Further reactions:
* Adenine <=> AMP. AMP + Diphosphate <=> Adenine + 5-Phospho-alpha-D-ribose 1-diphosphate (R00190, EC 2.4.2.7). Catalysed by adenine phosphoribosyltransferase: F0M17_05720.
* Adenine => Hypoxanthine. Adenine + H2O <=> Hypoxanthine + Ammonia (R01244, EC 3.5.4.2). Catalysed by adenine deaminase: F0M17_03330.
* Hypoxanthine => IMP. IMP + Diphosphate <=> Hypoxanthine + 5-Phospho-alpha-D-ribose 1-diphosphate (R01132, EC 2.4.2.8). Catalysed by hypoxanthine phosphoribosyltransferase: hpt (F0M17_00380).
* dGTP => Deoxyguanosine. dGTP + H2O <=> Deoxyguanosine + Triphosphate (R01856, EC 3.1.5.1). Catalysed by dGTPase: dgt (F0M17_03385), F0M17_04590.
* dGMP => Deoxyguanosine. dGMP + H2O <=> Deoxyguanosine + Orthophosphate (R01968, EC 3.1.3.5). Catalysed by 5'-nucleotidase: F0M17_01365; 5'-nucleotidase: F0M17_01060.
* Deoxyguanosine <=> Guanine. Deoxyguanosine + Orthophosphate <=> Guanine + 2-Deoxy-D-ribose 1-phosphate (R01969, EC 2.4.2.1). Catalysed by purine-nucleoside phosphorylase: F0M17_04180.
* Guanine => GMP. GMP + Diphosphate <=> Guanine + 5-Phospho-alpha-D-ribose 1-diphosphate (R01229, EC 2.4.2.8). Catalysed by hypoxanthine phosphoribosyltransferase: hpt.
* dGMP <=> dGDP. ATP + dGMP <=> ADP + dGDP (R02090, EC 2.7.4.8). Catalysed by guanylate kinase: F0M17_08605.
* Cytosine => Uracil. Cytosine + H2O <=> Uracil + Ammonia (R00974, EC 3.5.4.1). Catalysed by cytosine/creatinine deaminase: F0M17_13390.
* Uracil => UMP. UMP + Diphosphate <=> Uracil + 5-Phospho-alpha-D-ribose 1-diphosphate (R00966, EC 2.4.2.9). Catalysed by uracil phosphoribosyltransferase: F0M17_02485; pyrimidine operon attenuation protein / uracil phosphoribosyltransferase: pyrR (F0M17_08645).
* UMP => Uridine. UMP + H2O <=> Uridine + Orthophosphate (R00963, EC 3.1.3.5). Catalysed by 5'-nucleotidase: F0M17_01365; 5'-nucleotidase: F0M17_01060.
* Uridine => Uracil. Uridine + H2O <=> Uracil + D-Ribose (R01080, EC 3.2.2.3). Catalysed by inosine/uridine nucleosidase: F0M17_00175.
* CMP => Cytidine. CMP + H2O <=> Cytidine + Orthophosphate (R00511, EC 3.1.3.5). Catalysed by 5'-nucleotidase: F0M17_01365; 5'-nucleotidase: F0M17_01060.
* CMP <=> CDP. ATP + CMP <=> ADP + CDP (R00512, EC 2.7.4.25). Catalysed by CMP/dCMP kinase: cmk (F0M17_05885).
* Cytidine => Uridine. Cytidine + H2O <=> Uridine + Ammonia (R01878, EC 3.5.4.5). Catalysed by cytidine deaminase: F0M17_03775, F0M17_05850.
* dUMP => dUDP. ATP + dUMP <=> ADP + dUDP (R02098, EC 2.7.4.9). Catalysed by dTMP kinase: F0M17_01640, F0M17_02690.
* dUMP => Deoxyuridine. dUMP + H2O <=> Deoxyuridine + Orthophosphate (R02102, EC 3.1.3.5). Catalysed by 5'-nucleotidase: F0M17_01365; 5'-nucleotidase: F0M17_01060.
* Deoxyuridine => dUMP. ATP + Deoxyuridine <=> ADP + dUMP (R02099, EC 2.7.1.21). Catalysed by thymidine kinase: F0M17_01125.
* dCMP => Deoxycytidine. dCMP + H2O <=> Deoxycytidine + Orthophosphate (R01664, EC 3.1.3.5). Catalysed by 5'-nucleotidase: F0M17_01365; 5'-nucleotidase: F0M17_01060.
* dCMP <=> dCDP. ATP + dCMP <=> ADP + dCDP (R01665, EC 2.7.4.25). Catalysed by CMP/dCMP kinase: cmk.
* Deoxycytidine => Deoxyuridine. Deoxycytidine + H2O <=> Deoxyuridine + Ammonia (R02485, EC 3.5.4.5). Catalysed by cytidine deaminase: F0M17_03775, F0M17_05850.
* dCTP => dUTP. dCTP + H2O <=> dUTP + Ammonia (R02325, EC 3.5.4.13). Catalysed by dCTP deaminase: F0M17_12550.
* dTMP => Thymidine. dTMP + H2O <=> Thymidine + Orthophosphate (R01569, EC 3.1.3.5). Catalysed by 5'-nucleotidase: F0M17_01365; 5'-nucleotidase: F0M17_01060.
* Thymidine => dTMP. ATP + Thymidine <=> ADP + dTMP (R01567, EC 2.7.1.21). Catalysed by thymidine kinase: F0M17_01125.
* Thymidine <=> Thymine. Thymidine + Orthophosphate <=> Thymine + 2-Deoxy-D-ribose 1-phosphate (R01570, EC 2.4.2.4). Catalysed by thymidine phosphorylase: F0M17_03780.
* dTTP => dTMP. dTTP + H2O <=> dTMP + Diphosphate (R11323, EC 3.6.1.-). Catalysed by nucleoside triphosphate pyrophosphatase: F0M17_04225.
* Inosine => Hypoxanthine. Inosine + H2O <=> Hypoxanthine + D-Ribose (R01770, EC 3.2.2.1, 3.2.2.2). Catalysed by purine nucleosidase: F0M17_15145; inosine/uridine nucleosidase: F0M17_00175.
* Adenosine => Adenine. Adenosine + H2O <=> Adenine + D-Ribose (R01245, EC 3.2.2.1). Catalysed by purine nucleosidase: F0M17_15145.
* Adenosine <=> Adenine. Adenosine + Orthophosphate <=> Adenine + alpha-D-Ribose 1-phosphate (R01561, EC 2.4.2.1). Catalysed by purine-nucleoside phosphorylase: F0M17_04180; purine-nucleoside/S-methyl-5'-thioadenosine phosphorylase / adenosine deaminase: F0M17_10385.
* Xanthine => Xanthosine 5'-phosphate. Xanthosine 5'-phosphate + Diphosphate <=> Xanthine + 5-Phospho-alpha-D-ribose 1-diphosphate (R02142, EC 2.4.2.8). Catalysed by hypoxanthine phosphoribosyltransferase: hpt.
* Xanthosine 5'-phosphate => Xanthosine. Xanthosine 5'-phosphate + H2O <=> Xanthosine + Orthophosphate (R02719, EC 3.1.3.5). Catalysed by 5'-nucleotidase: F0M17_01365; 5'-nucleotidase: F0M17_01060.
* Xanthosine => Xanthine. Xanthosine + H2O <=> Xanthine + D-Ribose (R02143, EC 3.2.2.1). Catalysed by purine nucleosidase: F0M17_15145.
* Xanthosine <=> Xanthine. Xanthosine + Orthophosphate <=> Xanthine + alpha-D-Ribose 1-phosphate (R02297, EC 2.4.2.1). Catalysed by purine-nucleoside phosphorylase: F0M17_04180.
* UTP => UMP. UTP + H2O <=> UMP + Diphosphate (R00662, EC 3.6.1.-). Catalysed by nucleoside triphosphate pyrophosphatase: F0M17_04225.
* CTP => CMP. CTP + H2O <=> CMP + Diphosphate (R00515, EC 3.6.1.-). Catalysed by nucleoside triphosphate pyrophosphatase: F0M17_04225.
* Guanosine => Guanine. Guanosine + H2O <=> Guanine + D-Ribose (R01677, EC 3.2.2.1). Catalysed by purine nucleosidase: F0M17_15145.
* XTP => Xanthosine 5'-phosphate. XTP + H2O <=> Xanthosine 5'-phosphate + Diphosphate (R02720, EC 3.6.1.66). Catalysed by XTP/dITP diphosphohydrolase: rdgB (F0M17_06485).
* dIDP <=> dITP. ATP + dIDP <=> ADP + dITP (R03530, EC 2.7.4.6). Catalysed by nucleoside-diphosphate kinase: F0M17_09190.
* dITP => 2'-Deoxyinosine 5'-phosphate. dITP + H2O <=> 2'-Deoxyinosine 5'-phosphate + Diphosphate (R03531, EC 3.6.1.66). Catalysed by XTP/dITP diphosphohydrolase: rdgB.
* 2'-Deoxyinosine 5'-phosphate => Deoxyinosine. 2'-Deoxyinosine 5'-phosphate + H2O <=> Deoxyinosine + Orthophosphate (R12958, EC 3.1.3.5). Catalysed by 5'-nucleotidase: F0M17_01365; 5'-nucleotidase: F0M17_01060.
* Deoxyinosine <=> Hypoxanthine. Deoxyinosine + Orthophosphate <=> Hypoxanthine + 2-Deoxy-D-ribose 1-phosphate (R02748, EC 2.4.2.1). Catalysed by purine-nucleoside phosphorylase: F0M17_04180.
* IDP <=> ITP. ATP + IDP <=> ADP + ITP (R00722, EC 2.7.4.6). Catalysed by nucleoside-diphosphate kinase: F0M17_09190.
* dAMP <=> dADP. ATP + dAMP <=> ADP + dADP (R01547, EC 2.7.4.3). Catalysed by adenylate kinase: F0M17_11450.
* dAMP => Deoxyadenosine. dAMP + H2O <=> Deoxyadenosine + Orthophosphate (R02088, EC 3.1.3.5). Catalysed by 5'-nucleotidase: F0M17_01365; 5'-nucleotidase: F0M17_01060.
* Deoxyadenosine => Deoxyinosine. Deoxyadenosine + H2O <=> Deoxyinosine + Ammonia (R02556, EC 3.5.4.4). Catalysed by adenosine deaminase: F0M17_03790.
* Deoxyadenosine <=> Adenine. Deoxyadenosine + Orthophosphate <=> Adenine + 2-Deoxy-D-ribose 1-phosphate (R02557, EC 2.4.2.1). Catalysed by purine-nucleoside phosphorylase: F0M17_04180.

This pathway is Nucleotide metabolism - Glutamicibacter sp. ZJUTW.
KEGG pathway glu01232
Class: Pathway map

Modules complete in this genome:
* Adenine ribonucleotide biosynthesis, IMP => ADP,ATP (M00049)
* Guanine ribonucleotide biosynthesis, IMP => GDP,GTP (M00050)
* Pyrimidine ribonucleotide biosynthesis, UMP => UDP/UTP,CDP/CTP (M00052)
* Deoxyribonucleotide biosynthesis, ADP/GDP/CDP/UDP => dATP/dGTP/dCTP/dUTP (M00053)
* Pyrimidine deoxyribonucleotide biosynthesis, UDP => dTTP (M00938)
* Guanine ribonucleotide degradation, GMP => Urate (M00959)
* Adenine ribonucleotide degradation, AMP => Urate (M00958)
